Lactobacillus fermentum strain 311 (Tjmoutinho/Lactobacillus): Transport
Organism: Limosilactobacillus fermentum
87 reactions and 63 genes.
The model file names no subsystems; reactions are grouped by the subsystem or pathway that their identifiers have in BiGG, VMH, KEGG or MetaCyc, so a group may be only a fragment of its pathway.

- 2 H+ [cytosol] + H2 [cytosol] + Ubiquinone-8 [cytosol] → 2 H+ [extracellular] + Ubiquinol-8 [cytosol]. hydrogenase (ubiquinone-8: 2 protons) (EC 1.18.99.1), encoded by 1613_._166_._peg_._1086.
- H2O [cytosol] + ATP [cytosol] + L-methionine R-oxide [extracellular] → ADP [cytosol] + Phosphate [cytosol] + H+ [cytosol] + L-methionine R-oxide [cytosol]. L-methionine R-oxide transport via ABC system, encoded by (1613_._166_._peg_._1963 or 1613_._166_._peg_._28 or 1613_._166_._peg_._450) and 1613_._166_._peg_._26.
- H2O [cytosol] + ATP [cytosol] + Pb [cytosol] → ADP [cytosol] + Phosphate [cytosol] + H+ [cytosol] + Pb [extracellular]. Lead (Pb+2) ABC transporter, encoded by 1613_._166_._peg_._1106 or 1613_._166_._peg_._1107 or 1613_._166_._peg_._896.
- Glycine [extracellular] + H+ [extracellular] ⇌ Glycine [cytosol] + H+ [cytosol]. glycine transport in/out via proton symport (EC 2.A.3.1.-), encoded by 1613_._166_._peg_._476 or 1613_._166_._peg_._614.
- H+ [extracellular] + ARSENOBETAINE [extracellular] ⇌ H+ [cytosol] + ARSENOBETAINE [cytosol]. arsenobetaine transport in via proton symport, encoded by 1613_._166_._peg_._1248.
- Phosphoenolpyruvate [cytosol] + Salicin [extracellular] ⇌ Pyruvate [cytosol] + Salicin-6P [cytosol]. salicin transport via PEP:Pyr PTS, encoded by 1613_._166_._peg_._298 or 1613_._166_._peg_._759.
- Phosphoenolpyruvate [cytosol] + GLUM [extracellular] ⇌ Pyruvate [cytosol] + D-Glucosamine phosphate [cytosol]. D-glucosamine transport via PEP:Pyr PTS, encoded by 1613_._166_._peg_._298 or 1613_._166_._peg_._759.
- Phosphoenolpyruvate [cytosol] + D-Fructose [extracellular] ⇌ Pyruvate [cytosol] + D-fructose-1-phosphate [cytosol]. D-fructose transport via PEP:Pyr PTS, encoded by 1613_._166_._peg_._298 or 1613_._166_._peg_._759.
- Phosphoenolpyruvate [cytosol] + D-Mannitol [extracellular] ⇌ Pyruvate [cytosol] + D-mannitol-1-phosphate [cytosol]. mannitol transport via PEP:Pyr PTS, encoded by 1613_._166_._peg_._298 or 1613_._166_._peg_._759.
- Phosphoenolpyruvate [cytosol] + Maltose [extracellular] ⇌ Pyruvate [cytosol] + maltose-6-phosphate [cytosol]. maltose transport via PEP:Pyr PTS, encoded by 1613_._166_._peg_._298 or 1613_._166_._peg_._759.
- Phosphoenolpyruvate [cytosol] + Sucrose [extracellular] ⇌ Pyruvate [cytosol] + 6-Phosphosucrose [cytosol]. sucrose transport via PEP:Pyr PTS, encoded by (1613_._166_._peg_._298 or 1613_._166_._peg_._759) and 1613_._166_._peg_._81 and 1613_._166_._peg_._81.
- Phosphoenolpyruvate [cytosol] + Dulcose [extracellular] ⇌ Pyruvate [cytosol] + Galactitol 1-phosphate [cytosol]. Galactitol transport via PEP:Pyr PTS, encoded by 1613_._166_._peg_._298 or 1613_._166_._peg_._759.
- Phosphoenolpyruvate [cytosol] + N-Acetyl-D-glucosamine [extracellular] ⇌ Pyruvate [cytosol] + N-Acetyl-D-glucosamine 6-phosphate [cytosol]. N-Acetyl-D-glucosamine transport via PEP:Pyr PTS, encoded by 1613_._166_._peg_._298 or 1613_._166_._peg_._759.
- Phosphoenolpyruvate [cytosol] + Ursin [extracellular] ⇌ Pyruvate [cytosol] + Arbutin-6P [cytosol]. arbutin transport via PEP:Pyr PTS, encoded by 1613_._166_._peg_._298 or 1613_._166_._peg_._759.
- Phosphoenolpyruvate [cytosol] + Sorbitol [extracellular] ⇌ Pyruvate [cytosol] + Sorbitol 6-phosphate [cytosol]. D-sorbitol transport via PEP:Pyr PTS, encoded by 1613_._166_._peg_._298 or 1613_._166_._peg_._759.
- Phosphoenolpyruvate [cytosol] + D-Mannose [extracellular] ⇌ Pyruvate [cytosol] + D-mannose-6-phosphate [cytosol]. D-mannose transport via PEP:Pyr PTS, encoded by 1613_._166_._peg_._305 or ((1613_._166_._peg_._298 or 1613_._166_._peg_._759) and 1613_._166_._peg_._306 and 1613_._166_._peg_._307 and 1613_._166_._peg_._307).
- D-Glucose [extracellular] + Phosphoenolpyruvate [cytosol] ⇌ Pyruvate [cytosol] + D-glucose-6-phosphate [cytosol]. D-glucose transport via PEP:Pyr PTS, encoded by 1613_._166_._peg_._298 or 1613_._166_._peg_._759.
- Phosphoenolpyruvate [cytosol] + TRHL [extracellular] ⇌ Pyruvate [cytosol] + Trehalose 6-phosphate [cytosol]. trehalose transport via PEP:Pyr PTS, encoded by (1613_._166_._peg_._298 or 1613_._166_._peg_._759) and 1613_._166_._peg_._1740 and 1613_._166_._peg_._1740.
- Phosphoenolpyruvate [cytosol] + CELB [extracellular] ⇌ Pyruvate [cytosol] + cellobiose 6-phoshate [cytosol]. cellobiose transport via PEP:Pyr PTS, encoded by 1613_._166_._peg_._343.
- H2O [cytosol] + ATP [cytosol] + Cd2+ [cytosol] → ADP [cytosol] + Phosphate [cytosol] + H+ [cytosol] + Cd2+ [extracellular]. Cadmium-translocating P-type ATPase (EC 3.6.3.3, 3.6.3.46, 3.A.3.-.-), encoded by 1613_._166_._peg_._1106 or 1613_._166_._peg_._1107 or 1613_._166_._peg_._896.
- H2O [cytosol] → H2O [extracellular]. H2Ot5, no gene assigned.
- L-Glutamate [extracellular] + Na+ [extracellular] ⇌ L-Glutamate [cytosol] + Na+ [cytosol]. Na+/glutamate symport, encoded by 1613_._166_._peg_._265.
- H+ [extracellular] + Glycerol-3-phosphate [extracellular] ⇌ H+ [cytosol] + Glycerol-3-phosphate [cytosol]. glycerol-3-phosphate transport in via proton symport, encoded by 1613_._166_._peg_._1127.
- H+ [extracellular] + GLCN [extracellular] ⇌ H+ [cytosol] + GLCN [cytosol]. D-gluconate transport via proton symport, reversible, encoded by 1613_._166_._peg_._198.
- NH3 [extracellular] ⇌ NH3 [cytosol]. Ammonia transport via diffusion, encoded by 1613_._166_._peg_._1177.
- L-Arginine [extracellular] + Ornithine [cytosol] ⇌ L-Arginine [cytosol] + Ornithine [extracellular]. arginine/ornithine antiporter, encoded by 1613_._166_._peg_._1616 or 1613_._166_._peg_._2116.
- H2O [cytosol] + ATP [cytosol] + Ni2+ [extracellular] → ADP [cytosol] + Phosphate [cytosol] + H+ [cytosol] + Ni2+ [cytosol]. nickel transport via ABC system (EC 3.6.3.24, 7.2.2.i), encoded by 1613_._166_._peg_._1713.
- H2O [cytosol] + ATP [cytosol] + Fe2+ [extracellular] → ADP [cytosol] + Phosphate [cytosol] + H+ [cytosol] + Fe2+ [cytosol]. iron (II) transport via ABC system, encoded by 1613_._166_._peg_._375.
- Nicotinamide ribonucleotide [extracellular] ⇌ Nicotinamide ribonucleotide [cytosol]. NMN permease, encoded by 1613_._166_._peg_._939.
- H2O [cytosol] + ATP [cytosol] + Phosphate [extracellular] ⇌ ADP [cytosol] + 2 Phosphate [cytosol] + H+ [cytosol]. phosphate-transporting ATPase (EC 3.6.3.27, 3.A.1.7.-, 7.3.2.1), encoded by (1613_._166_._peg_._2187 or 1613_._166_._peg_._2207) and (1613_._166_._peg_._2188 or 1613_._166_._peg_._2208) and (1613_._166_._peg_._2189 or 1613_._166_._peg_._2209) and (1613_._166_._peg_._2190 or 1613_._166_._peg_._2210).
- H2O [cytosol] + ATP [cytosol] + L-Methionine [extracellular] → ADP [cytosol] + Phosphate [cytosol] + L-Methionine [cytosol] + H+ [cytosol]. nonpolar-amino-acid-transporting ATPase (EC 3.6.3.22), encoded by (1613_._166_._peg_._1963 or 1613_._166_._peg_._28 or 1613_._166_._peg_._450) and 1613_._166_._peg_._26.
- 0.5 O2 [cytosol] + 2.5 H+ [cytosol] + Ubiquinol-8 [cytosol] → H2O [cytosol] + 2.5 H+ [extracellular] + Ubiquinone-8 [cytosol]. cytochrome oxidase bo3 (ubiquinol-8: 2.5 protons), encoded by 1613_._166_._peg_._1085 and 1613_._166_._peg_._1086.
- H2O [cytosol] + ATP [cytosol] + Zn2+ [extracellular] → ADP [cytosol] + Phosphate [cytosol] + Zn2+ [cytosol] + H+ [cytosol]. zinc transport via ABC system (EC 3.A.1.15.-, 7.2.2.s), encoded by 1613_._166_._peg_._435.
- H+ [extracellular] + D-Serine [extracellular] ⇌ H+ [cytosol] + D-Serine [cytosol]. D-serine transport via proton symport (EC 2.A.3.1.-), encoded by 1613_._166_._peg_._476 or 1613_._166_._peg_._614.
- L-Serine [extracellular] + H+ [extracellular] ⇌ L-Serine [cytosol] + H+ [cytosol]. SERt2 (EC 2.A.42.-.-), encoded by 1613_._166_._peg_._476 or 1613_._166_._peg_._614.
- H2O [cytosol] + ATP [cytosol] + D-Methionine [extracellular] → ADP [cytosol] + Phosphate [cytosol] + H+ [cytosol] + D-Methionine [cytosol]. D-methionine transport via ABC system (EC 7.4.2.j), encoded by (1613_._166_._peg_._1963 or 1613_._166_._peg_._28 or 1613_._166_._peg_._450) and 1613_._166_._peg_._26.
- H+ [extracellular] + XAN [extracellular] ⇌ H+ [cytosol] + XAN [cytosol]. Xanthine ion-coupled transport (EC 2.A.40.-.-), encoded by 1613_._166_._peg_._1491 or 1613_._166_._peg_._465.
- H+ [extracellular] + Allantoin [extracellular] ⇌ H+ [cytosol] + Allantoin [cytosol]. allantoin transport in via proton symport, encoded by 1613_._166_._peg_._206.
- H+ [extracellular] + Riboflavin [extracellular] ⇌ H+ [cytosol] + Riboflavin [cytosol]. riboflavin transport in via proton symport, encoded by 1613_._166_._peg_._127.
- H2O [cytosol] + ATP [cytosol] + L-Cysteine [extracellular] → ADP [cytosol] + Phosphate [cytosol] + H+ [cytosol] + L-Cysteine [cytosol]. ATP phosphohydrolase (polar-amino-acid-importing) (EC 3.6.3.21), encoded by 1613_._166_._peg_._1920.
- H+ [extracellular] + D-Alanine [extracellular] ⇌ H+ [cytosol] + D-Alanine [cytosol]. D-alanine transport via proton symport (EC 2.A.3.1.-), encoded by (1613_._166_._peg_._476 or 1613_._166_._peg_._614) or (1613_._166_._peg_._476 or 1613_._166_._peg_._614).
- H+ [extracellular] + Galactose [extracellular] ⇌ H+ [cytosol] + Galactose [cytosol]. D-galactose transport in via proton symport, encoded by 1613_._166_._peg_._297.
- H+ [extracellular] + Cytosine [extracellular] ⇌ H+ [cytosol] + Cytosine [cytosol]. cytosine transport in via proton symport, encoded by 1613_._166_._peg_._206.
- L-Malate [extracellular] + Na+ [extracellular] ⇌ L-Malate [cytosol] + Na+ [cytosol]. Na+/malate symporter, encoded by 1613_._166_._peg_._92.
- H+ [extracellular] + L-Malate [extracellular] ⇌ H+ [cytosol] + L-Malate [cytosol]. Maltose permease MAL31 (EC 2.A.56.-.-), encoded by 1613_._166_._peg_._92.
- H+ [extracellular] + Thiamin [extracellular] ⇌ H+ [cytosol] + Thiamin [cytosol]. Thiamine transporter, encoded by 1613_._166_._peg_._206.
- L-Lysine [extracellular] + H+ [extracellular] ⇌ L-Lysine [cytosol] + H+ [cytosol]. L-lysine reversible transport via proton symport, encoded by 1613_._166_._peg_._2041 or 1613_._166_._peg_._727.
- H2O [cytosol] + ATP [cytosol] + fe3 [extracellular] → ADP [cytosol] + Phosphate [cytosol] + H+ [cytosol] + fe3 [cytosol]. ATP phosphohydrolase (ferric-ion-transporting) (EC 3.6.3.30, 7.2.2.e), no gene assigned.
- H+ [cytosol] + Na+ [extracellular] ⇌ H+ [extracellular] + Na+ [cytosol]. Proton sodium antiport, encoded by 1613_._166_._peg_._449 or 1613_._166_._peg_._889.
- 2 H+ [cytosol] + Nitrate [cytosol] + Menaquinol 8 [cytosol] ⇌ H2O [cytosol] + 2 H+ [extracellular] + Nitrite [cytosol] + Menaquinone 8 [cytosol]. Nitrate reductase (Menaquinol-8), encoded by 1613_._166_._peg_._183 and 1613_._166_._peg_._184 and 1613_._166_._peg_._185 and 1613_._166_._peg_._186.
- H+ [extracellular] + BET [extracellular] ⇌ H+ [cytosol] + BET [cytosol]. Glycine betaine transport via proton symport, reversible (EC 2.A.1.6.-), encoded by 1613_._166_._peg_._1248.
- Mn2+ [extracellular] + H+ [extracellular] → Mn2+ [cytosol] + H+ [cytosol]. manganese transport in via proton symport (EC 2.A.55.-.-), encoded by 1613_._166_._peg_._2050.
- Co2+ [cytosol] ⇌ Co2+ [extracellular]. cobalt transport in/out via permease (no H+), encoded by 1613_._166_._peg_._1492.
- 2 H+ [cytosol] + Nitrate [cytosol] + Ubiquinol-8 [cytosol] → H2O [cytosol] + 2 H+ [extracellular] + Nitrite [cytosol] + Ubiquinone-8 [cytosol]. Nitrate reductase (Ubiquinol-8) (EC 1.7.99.4), encoded by 1613_._166_._peg_._183 and 1613_._166_._peg_._184 and 1613_._166_._peg_._185 and 1613_._166_._peg_._186.
- H2O [cytosol] + ATP [cytosol] + L-Methionine S-oxide [extracellular] → ADP [cytosol] + Phosphate [cytosol] + H+ [cytosol] + L-Methionine S-oxide [cytosol]. L-methionine S-oxide transport via ABC system, encoded by (1613_._166_._peg_._1963 or 1613_._166_._peg_._28 or 1613_._166_._peg_._450) and 1613_._166_._peg_._26.
- 2-Oxoglutarate [extracellular] + H+ [extracellular] ⇌ 2-Oxoglutarate [cytosol] + H+ [cytosol]. Transport of a-ketoglutarate, extracellular (EC 2.A.1.6.-), encoded by 1613_._166_._peg_._92 or 1613_._166_._peg_._1431.
- H2O [cytosol] + ATP [cytosol] + Hg2+ [cytosol] → ADP [cytosol] + Phosphate [cytosol] + H+ [cytosol] + Hg2+ [extracellular]. Mercury (Hg+2) ABC transporter, encoded by 1613_._166_._peg_._1106 or 1613_._166_._peg_._1107 or 1613_._166_._peg_._896.
- 0.5 O2 [cytosol] + 2 H+ [cytosol] + Menaquinol 8 [cytosol] → H2O [cytosol] + 2 H+ [extracellular] + Menaquinone 8 [cytosol]. cytochrome oxidase bd (menaquinol-8: 2 protons), encoded by 1613_._166_._peg_._1086 or 1613_._166_._peg_._1085.
- H+ [extracellular] + HYXN [extracellular] ⇌ H+ [cytosol] + HYXN [cytosol]. Hypoxanthine ion-coupled transport, encoded by 1613_._166_._peg_._665.
- H2O [cytosol] + ATP [cytosol] + BIOT [extracellular] → ADP [cytosol] + Phosphate [cytosol] + H+ [cytosol] + BIOT [cytosol]. Biotin ABC transporter, encoded by 1613_._166_._peg_._1596.
- O2 [extracellular] ⇌ O2 [cytosol]. O2 transport via diffusion, no gene assigned.
- H+ [extracellular] + Uracil [extracellular] ⇌ H+ [cytosol] + Uracil [cytosol]. Uracil permease (EC 2.A.40.-.-), encoded by 1613_._166_._peg_._206 or 1613_._166_._peg_._795.
- H2O [cytosol] + ATP [cytosol] + L-Glutamine [extracellular] → ADP [cytosol] + Phosphate [cytosol] + L-Glutamine [cytosol] + H+ [cytosol]. ATP phosphohydrolase (polar-amino-acid-importing) (EC 3.6.3.21, 7.4.2.1), encoded by 1613_._166_._peg_._613.
- K+ [extracellular] ⇌ K+ [cytosol]. Potassium uptake (EC 1.A.1.-.-), encoded by 1613_._166_._peg_._1057.
- H2O [cytosol] + ATP [cytosol] + Thiamin [extracellular] → ADP [cytosol] + Phosphate [cytosol] + H+ [cytosol] + Thiamin [cytosol]. thiamine transport via ABC system (EC 7.6.2.p), encoded by 1613_._166_._peg_._1112 and 1613_._166_._peg_._1113.
- CO2 [extracellular] ⇌ CO2 [cytosol]. CO2 transporter via diffusion, no gene assigned.
- H+ [extracellular] + 4-Hydroxybenzoate [extracellular] → H+ [cytosol] + 4-Hydroxybenzoate [cytosol]. 4-Hydroxybenzoate transport via proton symport, no gene assigned.
- L-Phenylalanine [extracellular] + H+ [extracellular] → L-Phenylalanine [cytosol] + H+ [cytosol]. PHEt6 (EC 2.A.3.1.-), no gene assigned.
- H+ [extracellular] + L-Isoleucine [extracellular] → H+ [cytosol] + L-Isoleucine [cytosol]. Branched chain amino acid:H+ symporter (Isoleucine), no gene assigned.
- H2O [cytosol] + ATP [cytosol] + L-Histidine [extracellular] → ADP [cytosol] + Phosphate [cytosol] + H+ [cytosol] + L-Histidine [cytosol]. ATP phosphohydrolase (polar-amino-acid-importing) (EC 3.6.3.21), no gene assigned.
- H+ [extracellular] + L-Tyrosine [extracellular] → H+ [cytosol] + L-Tyrosine [cytosol]. TYRt6 (EC 2.A.3.1.-), no gene assigned.
- Sulfate [extracellular] + H+ [extracellular] → Sulfate [cytosol] + H+ [cytosol]. sulfate transport in via proton symport (EC 2.A.53.-.-), no gene assigned.
- H2O [cytosol] + ATP [cytosol] + L-Leucine [extracellular] → ADP [cytosol] + Phosphate [cytosol] + H+ [cytosol] + L-Leucine [cytosol]. nonpolar-amino-acid-transporting ATPase (EC 3.6.3.22), no gene assigned.
- Ca2+ [extracellular] + H+ [cytosol] → Ca2+ [cytosol] + H+ [extracellular]. calcium transport in/out via proton antiporter (EC 2.A.19.-.-), no gene assigned.
- H+ [extracellular] + ocdca [extracellular] → H+ [cytosol] + ocdca [cytosol]. Octadecanoate transport via proton symport, no gene assigned.
- Cl- [extracellular] → Cl- [cytosol]. chlorideion transport out via diffusion, no gene assigned.
- L-Tryptophan [extracellular] + H+ [extracellular] → L-Tryptophan [cytosol] + H+ [cytosol]. L-tryptophan transport in via proton symport (EC 2.A.3.1.-), no gene assigned.
- PAN [extracellular] + Na+ [extracellular] → PAN [cytosol] + Na+ [cytosol]. Pantothenate sodium symporter, no gene assigned.
- H+ [extracellular] + Folate [extracellular] → H+ [cytosol] + Folate [cytosol]. folate transport via proton simport, no gene assigned.
- H2O [cytosol] + ATP [cytosol] + L-Valine [extracellular] → ADP [cytosol] + Phosphate [cytosol] + H+ [cytosol] + L-Valine [cytosol]. nonpolar-amino-acid-transporting ATPase (EC 3.6.3.22), no gene assigned.
- H2O [cytosol] + ATP [cytosol] + Spermidine [extracellular] → ADP [cytosol] + Phosphate [cytosol] + H+ [cytosol] + Spermidine [cytosol]. spermidine transport via ABC system (EC 3.6.3.31), no gene assigned.
- Menaquinone 7 [extracellular] → Menaquinone 7 [cytosol]. Menaquinone transport, no gene assigned.
- H2O [cytosol] + ATP [cytosol] + Heme [extracellular] → ADP [cytosol] + Phosphate [cytosol] + Heme [cytosol] + H+ [cytosol]. Heme transport via ABC system, no gene assigned.
- H2O [cytosol] + ATP [cytosol] + Cu2+ [extracellular] → ADP [cytosol] + Phosphate [cytosol] + Cu2+ [cytosol] + H+ [cytosol]. Copper transport via ABC system, encoded by 1613_._166_._peg_._1106 or 1613_._166_._peg_._1107 or 1613_._166_._peg_._896.
- H2O [cytosol] + ATP [cytosol] + Cu2+ [cytosol] → ADP [cytosol] + Phosphate [cytosol] + Cu2+ [extracellular] + H+ [cytosol]. Copper-transporting ATPase (EC 3.6.3.-, 3.6.3.4, 3.A.3.-.-), encoded by 1613_._166_._peg_._1106 or 1613_._166_._peg_._1107 or 1613_._166_._peg_._896.
- H2O [cytosol] + ATP [cytosol] + Mg [extracellular] → ADP [cytosol] + Phosphate [cytosol] + H+ [cytosol] + Mg [cytosol]. Mg2+-importing ATPase (EC 3.6.3.2, 7.2.2.m), no gene assigned.
- Mg [cytosol] ⇌ Mg [extracellular]. magnesium transport in/out via permease (no H+) (EC 1.A.35.-.-), encoded by 1613_._166_._peg_._1492.

Genes: 1613_._166_._peg_._1086, 1613_._166_._peg_._1963, 1613_._166_._peg_._28, 1613_._166_._peg_._450, 1613_._166_._peg_._26, 1613_._166_._peg_._1106, 1613_._166_._peg_._1107, 1613_._166_._peg_._896, 1613_._166_._peg_._476, 1613_._166_._peg_._614, 1613_._166_._peg_._1248, 1613_._166_._peg_._298, 1613_._166_._peg_._759, 1613_._166_._peg_._265, 1613_._166_._peg_._1127, 1613_._166_._peg_._198, 1613_._166_._peg_._1177, 1613_._166_._peg_._1616, 1613_._166_._peg_._2116, 1613_._166_._peg_._1713, 1613_._166_._peg_._375, 1613_._166_._peg_._939, 1613_._166_._peg_._2187, 1613_._166_._peg_._2207, 1613_._166_._peg_._2188, 1613_._166_._peg_._2208, 1613_._166_._peg_._2189, 1613_._166_._peg_._2209, 1613_._166_._peg_._2190, 1613_._166_._peg_._2210, 1613_._166_._peg_._1085, 1613_._166_._peg_._435, 1613_._166_._peg_._81, 1613_._166_._peg_._1491, 1613_._166_._peg_._465, 1613_._166_._peg_._206, 1613_._166_._peg_._127, 1613_._166_._peg_._1920, 1613_._166_._peg_._297, 1613_._166_._peg_._92, 1613_._166_._peg_._305, 1613_._166_._peg_._306, 1613_._166_._peg_._307, 1613_._166_._peg_._2041, 1613_._166_._peg_._727, 1613_._166_._peg_._449, 1613_._166_._peg_._889, 1613_._166_._peg_._183, 1613_._166_._peg_._184, 1613_._166_._peg_._185, 1613_._166_._peg_._186, 1613_._166_._peg_._2050, 1613_._166_._peg_._1492, 1613_._166_._peg_._1431, 1613_._166_._peg_._1740, 1613_._166_._peg_._665, 1613_._166_._peg_._1596, 1613_._166_._peg_._795, 1613_._166_._peg_._613, 1613_._166_._peg_._1057, 1613_._166_._peg_._1112, 1613_._166_._peg_._1113, 1613_._166_._peg_._343